One subsystem of Lactobacillus agilis strain UMNLA3 (Tjmoutinho/Lactobacillus), a genome-scale metabolic model of Ligilactobacillus agilis: 3 reactions and 2 genes.
The model file names no subsystems; reactions are grouped by the subsystem or pathway that their identifiers have in BiGG, VMH, KEGG or MetaCyc, so a group may be only a fragment of its pathway.

1. beta-D-Galactosyl-1,4-beta-D-glucosylceramide galactohydrolase, EC 3.2.1.23
   H2O + LacCer ⇌ Galactose + Glucocerebroside  (cytosol)
   Genes: 1601_._12_._peg_._1928

2. Digalactosylceramide galactohydrolase, EC 3.2.1.22
   H2O + Digalactosylceramide ⇌ Galactose + Cerebroside  (cytosol)
   Genes: 1601_._12_._peg_._1439

3. beta-D-Galactosyl-1,4-beta-D-glucosylceramide galactohydrolase, EC 3.2.1.23
   H2O + LacCer ⇌ beta D-Galactose + Glucocerebroside  (cytosol)
   Genes: 1601_._12_._peg_._1928

Genes: 1601_._12_._peg_._1928, 1601_._12_._peg_._1439

Subsystem: Sphingolipid metabolism